One subsystem of AGORA2 Escherichia coli 4 0522, a genome-scale metabolic model of Escherichia coli 4 0522, version 2.01: 38 reactions and 67 genes.

1. 6-phospho-beta-glucosidase, EC 3.2.1.86
   Water + Salicin 6-phosphate → 2-(Hydroxymethyl)phenol + D-Glucose 6-phosphate  (cytosol)
   Genes: WP_000110313.1 or EC40522_RS05310 or WP_000012625.1 or WP_000643236.1 or EC40522_RS07650 or EC40522_RS01175 or WP_001344773.1 or WP_000078722.1

2. alpha-D-Glucose 6-phosphate ketol-isomerase, EC 5.3.1.9
   D-Glucose 6-phosphate ⇌ beta-D-glucose 6-phosphate  (cytosol)
   Genes: EC40522_RS02770 or WP_000790010.1

3. beta-D-Glucose 6-phosphate ketol-isomerase, EC 5.3.1.9
   beta-D-glucose 6-phosphate ⇌ D-Fructose 6-phosphate  (cytosol)
   Genes: WP_000790010.1 or EC40522_RS02770

4. Phosphofructokinase, EC 2.7.1.11
   ATP + D-Fructose 6-phosphate → ADP + D-Fructose 1,6-bisphosphate + proton  (cytosol)
   Genes: 869681.4.3258_23.peg or 869681.4.5566_22.peg

5. Fructose-Bisphosphate Aldolase, EC 4.1.2.13
   D-Fructose 1,6-bisphosphate ⇌ Dihydroxyacetone phosphate + Glyceraldehyde 3-phosphate  (cytosol)
   Genes: 869681.4.1683_4.peg or 869681.4.4880_5.peg

6. Triose-Phosphate Isomerase, EC 5.3.1.1
   Dihydroxyacetone phosphate ⇌ Glyceraldehyde 3-phosphate  (cytosol)
   Genes: 869681.4.5562_45.peg

7. Glyceraldehyde-3-Phosphate Dehydrogenase, EC 1.2.1.12, 1.2.1.59
   Glyceraldehyde 3-phosphate + Nicotinamide adenine dinucleotide + hydrogenphosphate ⇌ 3-Phospho-D-glyceroyl phosphate + proton + Nicotinamide adenine dinucleotide - reduced  (cytosol)
   Genes: 869681.4.4202_11.peg

8. Acylphosphatase, EC 3.6.1.7
   3-Phospho-D-glyceroyl phosphate + Water → 3-Phospho-D-glycerate + proton + hydrogenphosphate  (cytosol)
   Genes: EC40522_RS16730

9. Phosphoglycerate Kinase, EC 2.7.2.3
   3-Phospho-D-glycerate + ATP ⇌ 3-Phospho-D-glyceroyl phosphate + ADP  (cytosol)
   Genes: 869681.4.4881_30.peg

10. Diphosphoglyceromutase, EC 5.4.2.4
   3-Phospho-D-glyceroyl phosphate ⇌ 2,3-bisphosphonato-D-glycerate(5-) + proton  (cytosol)
   Genes: EC40522_RS19950

11. Phosphoglycerate Mutase, EC 5.4.2.1, 5.4.2.11, 5.4.2.12
   D-Glycerate 2-phosphate ⇌ 3-Phospho-D-glycerate  (cytosol)
   Genes: 869681.4.1265_33.peg or 869681.4.2636_33.peg

12. Fructose-Bisphosphatase, EC 3.1.3.11
   D-Fructose 1,6-bisphosphate + Water → D-Fructose 6-phosphate + hydrogenphosphate  (cytosol)
   Genes: 869681.4.1423_8.peg or 869681.4.4890_10.peg or 869681.4.5556_10.peg

13. Glucose-6-Phosphate Isomerase, EC 5.3.1.9
   D-Glucose 6-phosphate ⇌ D-Fructose 6-phosphate  (cytosol)
   Genes: 869681.4.5452_27.peg

14. phosphoglucomutase, EC 5.4.2.2
   beta D-Glucose 1-phosphate ⇌ beta-D-glucose 6-phosphate  (cytosol)
   Genes: (WP_000775799.1 or EC40522_RS07075) or (EC40522_RS07075 or WP_000775799.1)

15. Phosphoglucomutase, EC 5.4.2.2, 5.4.2.5, 5.4.2.8
   D-Glucose 1-phosphate ⇌ D-Glucose 6-phosphate  (cytosol)
   Genes: EC40522_RS15145 or (EC40522_RS07075 or WP_000775799.1)

16. Salicin 6 phosphate glucohydrolase, EC 3.2.1.86
   Water + Salicin 6-phosphate → 2-(Hydroxymethyl)phenol + beta-D-glucose 6-phosphate  (cytosol)
   Genes: EC40522_RS06280 or (WP_000078722.1 or WP_001344773.1 or EC40522_RS01175 or EC40522_RS07650 or WP_000643236.1 or WP_000012625.1 or EC40522_RS05310 or WP_000110313.1) or (EC40522_RS01175 or EC40522_RS07650 or WP_001344773.1 or WP_000078722.1 or WP_000110313.1 or WP_000012625.1 or EC40522_RS05310 or WP_000643236.1)

17. Arbutin 6-phosphate glucohydrolase, EC 3.2.1.86
   Arbutin 6-phosphate + Water → D-Glucose 6-phosphate + Hydroquinone  (cytosol)
   Genes: WP_000110313.1 or WP_000643236.1 or WP_000012625.1 or EC40522_RS05310 or WP_001344773.1 or WP_000078722.1 or EC40522_RS07650 or EC40522_RS01175

18. Arbutin 6-phosphate glucohydrolase, EC 3.2.1.86
   Arbutin 6-phosphate + Water → beta-D-glucose 6-phosphate + Hydroquinone  (cytosol)
   Genes: EC40522_RS06280 or (WP_000643236.1 or EC40522_RS05310 or WP_000012625.1 or WP_000110313.1 or WP_001344773.1 or WP_000078722.1 or EC40522_RS01175 or EC40522_RS07650) or (WP_000643236.1 or WP_000012625.1 or EC40522_RS05310 or WP_000110313.1 or WP_000078722.1 or WP_001344773.1 or EC40522_RS01175 or EC40522_RS07650)

19. alpha-D-Hexose 1-phosphate 1,6-phosphomutase
   alpha-D-Hexose 1-phosphate ⇌ alpha-D-Hexose 6-phosphate  (cytosol)
   Genes: EC40522_RS07075 or WP_000775799.1

20. alcohol dehydrogenase (ethanol), EC 1.1.1.1, 1.1.1.71
   Ethanol + Nicotinamide adenine dinucleotide ⇌ Acetaldehyde + proton + Nicotinamide adenine dinucleotide - reduced  (cytosol)
   Genes: (EC40522_RS21030 or WP_024174017.1 or EC40522_RS07940 or EC40522_RS00415 or EC40522_RS23390 or WP_000737339.1 or WP_001345756.1 or EC40522_RS04355) or (EC40522_RS04355 or WP_001345756.1 or WP_000737339.1 or EC40522_RS00415 or EC40522_RS23390 or EC40522_RS07940 or WP_024174017.1 or EC40522_RS21030)

21. Aldehyde Dehydrogenase (Acetaldehyde, NAD), EC 1.2.1.3, 1.2.1.5
   Acetaldehyde + Water + Nicotinamide adenine dinucleotide → Acetate + 2 proton + Nicotinamide adenine dinucleotide - reduced  (cytosol)
   Genes: WP_000153502.1 or WP_000183978.1 or WP_001075711.1

22. Acetyl Coenzyme A Synthetase, EC 6.2.1.1
   Acetate + ATP + Coenzyme A → Acetyl-CoA + AMP + Diphosphate  (cytosol)
   Genes: WP_000078239.1 or EC40522_RS04120

23. pyruvate dehydrogenase (dihydrolipoamide) reversible, EC 2.3.1.12
   S-Acetyldihydrolipoamide + Coenzyme A ⇌ Acetyl-CoA + dihydrolipoamide  (cytosol)
   Genes: EC40522_RS22210

24. pyruvate dehydrogenase (dihydrolipoamide dehydrogenase), EC 1.8.1.4
   dihydrolipoamide + Nicotinamide adenine dinucleotide → proton + lipoamide + Nicotinamide adenine dinucleotide - reduced  (cytosol)
   Genes: EC40522_RS22215 or EC40522_RS22215 or EC40522_RS23245

25. aldehyde dehydrogenase D glyceraldehyde NAD
   D-Glyceraldehyde + Water + Nicotinamide adenine dinucleotide → D-glycerate + 2 proton + Nicotinamide adenine dinucleotide - reduced  (cytosol)
   Genes: WP_000153502.1 or WP_000183978.1 or WP_001075711.1

26. 6-phospho-beta-glucosidase, EC 3.2.1.86
   6-Phospho-beta-D-glucosyl-(1,4)-D-glucose + Water → D-Glucose 6-phosphate + D-glucose  (cytosol)
   Genes: (WP_000643236.1 or WP_000012625.1 or EC40522_RS05310 or WP_000110313.1 or WP_000078722.1 or WP_001344773.1 or EC40522_RS01175 or EC40522_RS07650) or (EC40522_RS05310 or WP_000012625.1 or WP_000643236.1 or WP_000110313.1 or EC40522_RS07650 or EC40522_RS01175 or WP_000078722.1 or WP_001344773.1)

27. aldose 1-epimerase (glucose), reversible, EC 5.1.3.3
   beta D-glucose ⇌ D-glucose  (cytosol)
   Genes: (WP_001345125.1 or EC40522_RS15460) or EC40522_RS15475

28. Hexokinase (D-Glucose:ATP), EC 2.7.1.1, 2.7.1.2
   ATP + D-glucose → ADP + D-Glucose 6-phosphate + proton  (cytosol)
   Genes: WP_000170349.1 or EC40522_RS26255

29. Enolase, EC 4.2.1.11
   D-Glycerate 2-phosphate ⇌ Water + Phosphoenolpyruvate  (cytosol)
   Genes: 869681.4.4715_3.peg

30. Pyruvate Kinase, EC 2.7.1.40
   ADP + proton + Phosphoenolpyruvate → ATP + Pyruvate  (cytosol)
   Genes: 869681.4.3124_36.peg or 869681.4.3351_36.peg

31. L-Lactate Dehydrogenase, EC 1.1.1.27
   L-lactate + Nicotinamide adenine dinucleotide ⇌ proton + Nicotinamide adenine dinucleotide - reduced + Pyruvate  (cytosol)
   Genes: EC40522_RS00510 or EC40522_RS00510

32. phosphoenolpyruvate synthase, EC 2.7.9.2
   ATP + Water + Pyruvate → AMP + 2 proton + Phosphoenolpyruvate + hydrogenphosphate  (cytosol)
   Genes: EC40522_RS12260 or WP_000069375.1

33. fructose-1-phosphate kinase, EC 2.7.1.56
   ATP + D-Fructose 1-phosphate → ADP + D-Fructose 1,6-bisphosphate + proton  (cytosol)
   Genes: (unknown gene and (WP_000091263.1 or EC40522_RS19365)) or (WP_000053446.1 or EC40522_RS15465)

34. Glucose-1-phosphatase, irreversible
   D-Glucose 1-phosphate + Water → D-glucose + hydrogenphosphate  (cytosol)
   Genes: EC40522_RS17080

35. glucose-1-phosphate adenylyltransferase, EC 2.7.7.27
   ATP + D-Glucose 1-phosphate + proton → ADP alpha-D-glucoside(2-) + Diphosphate  (cytosol)
   Genes: unknown gene and (WP_000253999.1 or EC40522_RS11345)

36. ATPD-glucose 6-phosphotransferase, EC 2.7.1.1
   ATP + beta D-glucose → ADP + beta-D-glucose 6-phosphate + proton  (cytosol)
   Genes: WP_000170349.1 or EC40522_RS26255

37. 3-Phospho-D-erythronate hydro-lyase
   3-Phospho-D-erythronate ⇌ Water + Phosphoenol-4-deoxy-3-tetrulosonate  (cytosol)
   Genes: WP_001255609.1 or EC40522_RS18810

38. Phosphofructokinase, EC 2.7.1.11
   ATP + D-Tagatose 6-phosphate → ADP + proton + D-Tagatose 1,6-biphosphate  (cytosol)
   Genes: ((WP_000091263.1 or EC40522_RS19365) and unknown gene) or EC40522_RS02170 or WP_001260337.1 or (EC40522_RS15465 or WP_000053446.1)

Genes: WP_000110313.1, EC40522_RS05310, WP_000012625.1, WP_000643236.1, EC40522_RS07650, EC40522_RS01175, WP_001344773.1, WP_000078722.1, EC40522_RS06280, WP_000078239.1, EC40522_RS04120, EC40522_RS16730, EC40522_RS07075, WP_000775799.1, EC40522_RS21030, WP_024174017.1, EC40522_RS07940, EC40522_RS00415, EC40522_RS23390, WP_000737339.1, WP_001345756.1, EC40522_RS04355, WP_000153502.1, WP_000183978.1, WP_001075711.1, EC40522_RS19950, 869681.4.4715_3.peg, 869681.4.1683_4.peg, 869681.4.4880_5.peg, 869681.4.1423_8.peg, 869681.4.4890_10.peg, 869681.4.5556_10.peg, WP_000091263.1, EC40522_RS19365, WP_000053446.1, EC40522_RS15465, EC40522_RS17080, EC40522_RS02770, WP_000790010.1, WP_001345125.1, EC40522_RS15460, EC40522_RS15475, 869681.4.4202_11.peg, WP_000253999.1, EC40522_RS11345, WP_000170349.1, EC40522_RS26255, EC40522_RS00510, EC40522_RS22210, EC40522_RS22215, EC40522_RS23245, WP_001255609.1, EC40522_RS18810, 869681.4.3258_23.peg, 869681.4.5566_22.peg, EC40522_RS02170, WP_001260337.1, 869681.4.5452_27.peg, 869681.4.4881_30.peg, 869681.4.1265_33.peg, 869681.4.2636_33.peg, EC40522_RS15145, EC40522_RS12260, WP_000069375.1, 869681.4.3124_36.peg, 869681.4.3351_36.peg, 869681.4.5562_45.peg

Subsystem: Glycolysis/gluconeogenesis